W290_S156.asm1 (Gibbons-Lab/2023_cdiff_venturelli): Citric Acid Cycle
Organism: an organism or community that the file does not name
7 reactions and 9 genes.
The model file names no subsystems; reactions are grouped by the subsystem or pathway that their identifiers have in BiGG, VMH, KEGG or MetaCyc, so a group may be only a fragment of its pathway.

1. Aconitase (half-reaction A, Citrate hydro-lyase) (ACONTa), EC 4.2.1.3
   Citrate <-> Cis-Aconitate + H2O  (cytosol)
   Genes: W290_S156_k141_11_41
   Rhea 10228, 10229; KEGG R01325; MetaNetX MNXR95386

2. Aconitase (half-reaction B, Isocitrate hydro-lyase) (ACONTb), EC 4.2.1.3
   Cis-Aconitate + H2O <-> Isocitrate  (cytosol)
   Genes: W290_S156_k141_11_41
   Rhea 22144, 22145; KEGG R01900; MetaNetX MNXR95387

3. Isocitrate dehydrogenase (NADP) (ICDHyr), EC 1.1.1.42
   Isocitrate + NADP+ <-> 2-Oxoglutarate + CO2 + NADPH  (cytosol)
   Genes: W290_S156_k141_11_40
   Rhea 19629, 19630; KEGG R00267; MetaNetX MNXR100781

4. 2-Oxogluterate dehydrogenase (AKGDH), EC 1.2.1.52, 1.2.4.2, 1.8.1.4, 2.3.1.61
   2-Oxoglutarate + CoA + NAD+ -> CO2 + NADH + Succinyl-CoA  (cytosol)
   Genes: W290_S156_k141_108_21 and W290_S156_k141_78_67
   Rhea 27786, 27787; KEGG R08549; MetaNetX MNXR95655

5. Succinyl-CoA synthetase (ADP-forming) (SUCOAS), EC 6.2.1.5
   ATP + CoA + Succinate <-> ADP + Phosphate + Succinyl-CoA  (cytosol)
   Genes: W290_S156_k141_153_181
   Rhea 17661, 17662; KEGG R00405; MetaNetX MNXR104635

6. Fumarase (FUM), EC 4.2.1.2
   Fumarate + H2O <-> L-Malate  (cytosol)
   Genes: W290_S156_k141_99_31 and W290_S156_k141_99_32
   Rhea 12460, 12461; KEGG R01082; MetaNetX MNXR99705

7. Malate dehydrogenase (MDH), EC 1.1.1.299, 1.1.1.37
   L-Malate + NAD+ <-> H+ + NADH + Oxaloacetate  (cytosol)
   Genes: W290_S156_k141_133_88 or W290_S156_k141_150_207
   Rhea 21432, 21433; KEGG R00342; MetaNetX MNXR101439